AGORA2 Streptococcus infantis X: Nucleotide interconversion
Organism: Streptococcus infantis X
52 reactions and 39 genes.

1. Adenylate Kinase (ADK1), EC 2.7.4.3
   AMP + ATP ⇌ 2 ADP  (cytosol)
   Genes: 997830.4.1800_17.peg
   Rhea 12976; KEGG R00127; MetaNetX MNXR95450

2. adenylate kinase (dTTP) (ADK10)
   AMP + dTTP ⇌ ADP + dTDP  (cytosol)
   Genes: 997830.4.1800_17.peg

3. adenylate kinase (Inorganic triphosphate) (ADK2), EC 2.7.4.3
   AMP + triphosphate(5-) ⇌ ADP + Diphosphate  (cytosol)
   Genes: HMPREF1124_RS11715 or WP_004251114.1
   MetaNetX MNXR480

4. Adentylate Kinase (GTP) (ADK3), EC 2.7.4.10, 2.7.4.4
   AMP + GTP ⇌ ADP + GDP  (cytosol)
   Genes: 997830.4.1800_17.peg
   MetaNetX MNXR95452

5. Adenylate Cyclase (ADNCYC), EC 4.6.1.1
   ATP → 3,5-cyclic AMP(1-) + Diphosphate  (cytosol)
   Genes: (HMPREF1124_RS06730 or WP_006152060.1) or (HMPREF1124_RS06730 or WP_006152060.1)
   Rhea 15392; KEGG R00089; MetaNetX MNXR95444

6. ADPribose Diphosphatase (ADPRDP), EC 3.6.1.13
   ADPribose + Water → AMP + 2 proton + alpha-D-Ribose 5-phosphate  (cytosol)
   Genes: HMPREF1124_RS07005 or WP_006151599.1
   MetaNetX MNXR95480

7. Adenylosuccinate Synthase (ADSS), EC 6.3.4.4
   L-aspartate + GTP + IMP → N6-(1,2-Dicarboxyethyl)-AMP + GDP + 2 proton + hydrogenphosphate  (cytosol)
   Genes: 997830.4.1293.peg
   Rhea 15756; KEGG R01135; MetaNetX MNXR95495

8. 3, 5-Bisphosphate Nucleotidase (BPNT), EC 3.1.3.7, 3.1.3.97
   Water + adenosine 3,5-bismonophosphate(4-) → AMP + hydrogenphosphate  (cytosol)
   Rhea 10043; KEGG R00188; MetaNetX MNXR96321

9. CTP Synthase (NH3) (CTPS1), EC 6.3.4.2
   ATP + Ammonium + UTP → ADP + CTP + 2 proton + hydrogenphosphate  (cytosol)
   Genes: HMPREF1124_RS04780
   Rhea 16600; KEGG R00571; MetaNetX MNXR96944

10. adenylate kinase (CTP) (ADK5)
   AMP + CTP ⇌ ADP + CDP  (cytosol)
   Genes: 997830.4.1800_17.peg

11. Cytidylate Kinase (CMP) (CYTK1), EC 2.7.4.14, 2.7.4.25
   ATP + CMP ⇌ ADP + CDP  (cytosol)
   Genes: WP_006152522.1 or HMPREF1124_RS07900
   Rhea 11603; KEGG R00512; MetaNetX MNXR97047

12. Ribonucleoside-Diphosphate Reductase (CDP) (RNDR3), EC 1.17.4.1
   CDP + Reduced thioredoxin → dCDP + Water + Oxidized thioredoxin  (cytosol)
   Genes: HMPREF1124_RS07085 and HMPREF1124_RS07080 and HMPREF1124_RS10335
   KEGG R02024; MetaNetX MNXR104064

13. adenylate kinase (dCTP) (ADK8)
   AMP + dCTP ⇌ ADP + dCDP  (cytosol)
   Genes: 997830.4.1800_17.peg

14. Cytidylate Kinase (dCMP) (CYTK2), EC 2.7.4.13, 2.7.4.14, 2.7.4.25
   ATP + dCMP ⇌ ADP + dCDP  (cytosol)
   Genes: HMPREF1124_RS07900 or WP_006152522.1
   Rhea 25097; KEGG R01665; MetaNetX MNXR97053

15. ribonucleoside-triphosphate reductase (CTP) (RNTR3), EC 1.17.4.2
   CTP + Reduced thioredoxin → dCTP + Water + Oxidized thioredoxin  (cytosol)
   Genes: HMPREF1124_RS11840
   KEGG R02022; MetaNetX MNXR104076

16. ATPcytidine 5-Phosphotransferase (CYTDK1), EC 2.7.1.213, 2.7.1.48
   ATP + Cytidine → ADP + CMP + proton  (cytosol)
   Genes: HMPREF1124_RS07060 or WP_006151582.1
   Rhea 24677; KEGG R00513; MetaNetX MNXR97041

17. cytidine kinase (GTP) (CYTDK2), EC 2.7.1.213, 2.7.1.48
   Cytidine + GTP → CMP + GDP + proton  (cytosol)
   Genes: HMPREF1124_RS07060 or WP_006151582.1
   Rhea 28165; KEGG R00517; MetaNetX MNXR97042

18. ITPcytidine 5-phosphotransferase (CYTDK3), EC 2.7.4.14
   Cytidine + ITP(3-) → CMP + proton + IDP(3-)  (cytosol)
   Genes: HMPREF1124_RS07900 or WP_006152522.1
   MetaNetX MNXR73711

19. UTPcytidine 5-phosphotransferase (CYTDK4), EC 2.7.1.48
   Cytidine + UTP → CMP + proton + UDP  (cytosol)
   Genes: HMPREF1124_RS07060 or WP_006151582.1
   MetaNetX MNXR73672

20. Deoxyguanylate Kinase (dGMP:ATP) (DGK1), EC 2.7.4.12, 2.7.4.13, 2.7.4.8
   ATP + dGMP ⇌ ADP + dGDP  (cytosol)
   Genes: (HMPREF1124_RS08740 or WP_000775049.1) or (WP_000775049.1 or HMPREF1124_RS08740)
   Rhea 12700; KEGG R02090; MetaNetX MNXR97320

21. adenylate kinase (dGTP) (ADK9)
   AMP + dGTP ⇌ ADP + dGDP  (cytosol)
   Genes: 997830.4.1800_17.peg

22. Deoxyuridine Kinase (ATP:Deoxyuridine) (DURIK1), EC 2.7.1.145, 2.7.1.21
   ATP + Deoxyuridine → ADP + dUMP + proton  (cytosol)
   Genes: WP_006151556.1 or HMPREF1124_RS06440
   Rhea 28209; KEGG R02099; MetaNetX MNXR97817

23. Thymidylate Synthase (TMDS), EC 2.1.1.45
   dUMP + 5,10-Methylenetetrahydrofolate → 7,8-Dihydrofolate + dTMP  (cytosol)
   Genes: 997830.4.441_20.peg
   KEGG R02101; MetaNetX MNXR104889

24. DTMP Kinase (DTMPK), EC 2.7.4.12, 2.7.4.13, 2.7.4.9
   ATP + dTMP → ADP + dTDP  (cytosol)
   Genes: HMPREF1124_RS11055 or WP_006153211.1
   Rhea 13520; KEGG R02094; MetaNetX MNXR97804

25. ATP:dUMP Phosphotransferase (URIDK3), EC 3.2.1.18
   ATP + dUMP ⇌ ADP + dUDP  (cytosol)
   Genes: (WP_000775049.1 or HMPREF1124_RS08740) or WP_006153211.1
   MetaNetX MNXR70065

26. adenylate kinase (dUTP) (ADK11)
   AMP + dUTP ⇌ ADP + dUDP  (cytosol)
   Genes: 997830.4.1800_17.peg

27. Deoxyuridine Phosphorylase (DURIPP), EC 2.4.2.1, 2.4.2.2, 2.4.2.3, 2.4.2.4
   Deoxyuridine + hydrogenphosphate ⇌ 2-Deoxy-D-ribose 1-phosphate + uracil  (cytosol)
   Genes: (HMPREF1124_RS11275 or HMPREF1124_RS11285) or (WP_006153308.1 or HMPREF1124_RS11250) or (WP_006153210.1 or WP_006153306.1)
   Rhea 22827; KEGG R02484; MetaNetX MNXR97818

28. hypoxanthine dehydrogenase (HXAND), EC 1.17.1.4
   Water + Hypoxanthine + Nicotinamide adenine dinucleotide → proton + Nicotinamide adenine dinucleotide - reduced + Xanthine  (cytosol)
   Genes: HMPREF1124_RS06925 or HMPREF1124_RS05730 or HMPREF1124_RS11340 or HMPREF1124_RS09550
   Rhea 24673; KEGG R01768; MetaNetX MNXR100747

29. Purine-Nucleoside Phosphorylase (Xanthosine) (PUNP7), EC 2.4.2.-, 2.4.2.1
   hydrogenphosphate + xanthosine ⇌ alpha-D-Ribose 1-phosphate + Xanthine  (cytosol)
   Genes: (HMPREF1124_RS11275 or HMPREF1124_RS11285) or (WP_006153210.1 or WP_006153306.1)
   Rhea 27641; KEGG R02297; MetaNetX MNXR103349

30. Purine-Nucleoside Phosphorylase (Adenosine) (PUNP1), EC 2.4.2.1
   Adenosine + hydrogenphosphate ⇌ Adenine + alpha-D-Ribose 1-phosphate  (cytosol)
   Genes: (HMPREF1124_RS11275 or HMPREF1124_RS11285) or (WP_006153306.1 or WP_006153210.1)
   Rhea 27645; KEGG R01561; MetaNetX MNXR103343

31. IMP Dehydrogenase (IMPD), EC 1.1.1.205
   Water + IMP + Nicotinamide adenine dinucleotide → proton + Nicotinamide adenine dinucleotide - reduced + Xanthosine 5-phosphate  (cytosol)
   Genes: 997830.4.1082_19.peg
   Rhea 11711; KEGG R01130; MetaNetX MNXR100830

32. GMP Synthase (GMPS2), EC 6.3.5.2
   ATP + L-glutamine + Water + Xanthosine 5-phosphate → AMP + L-glutamate + GMP + 2 proton + Diphosphate  (cytosol)
   Genes: 997830.4.1267_17.peg
   Rhea 11683; KEGG R01231; MetaNetX MNXR100384

33. Guanylate Kinase (GMP:ATP) (GK1), EC 2.7.4.8
   ATP + GMP ⇌ ADP + GDP  (cytosol)
   Genes: (HMPREF1124_RS08740 or WP_000775049.1) or (WP_000775049.1 or HMPREF1124_RS08740)
   Rhea 20783; KEGG R00332; MetaNetX MNXR100144

34. guanylate kinase (GMPdATP) (GK2), EC 2.7.4.8
   dATP + GMP ⇌ dADP + GDP  (cytosol)
   Genes: HMPREF1124_RS08740 or WP_000775049.1
   MetaNetX MNXR69139

35. adenylate kinase (dATP) (ADK7)
   AMP + dATP ⇌ ADP + dADP  (cytosol)
   Genes: 997830.4.1800_17.peg

36. ATP:AMP Phosphotransferase Ec:2.7.4.11 (r0345)
   ATP + dAMP(2-) ⇌ ADP + dADP  (cytosol)
   Genes: HMPREF1124_RS11715 or WP_004251114.1
   MetaNetX MNXR68634

37. 5-Nucleotidase (GMP) (NTD9), EC 3.1.3.5
   GMP + Water → Guanosine + hydrogenphosphate  (cytosol)
   Genes: HMPREF1124_RS07575
   Rhea 27717; KEGG R01227; MetaNetX MNXR100381

38. 5-Nucleotidase (XMP) (NTD10), EC 3.1.3.5
   Water + Xanthosine 5-phosphate → hydrogenphosphate + xanthosine  (cytosol)
   Genes: HMPREF1124_RS07575
   Rhea 28533; KEGG R02719; MetaNetX MNXR102029

39. ATP:nucleoside-phosphate phosphotransferase (NPPH)
   ATP + Nucleoside phosphate ⇌ ADP + Nucleoside diphosphate  (cytosol)
   Genes: WP_000775049.1 or HMPREF1124_RS08740

40. 5-Nucleotidase (dAMP) (NTD6), EC 3.1.3.5, 3.1.3.89
   dAMP(2-) + Water → 2-deoxyadenosine + hydrogenphosphate  (cytosol)
   Genes: HMPREF1124_RS07575
   Rhea 29374; KEGG R02088; MetaNetX MNXR102036

41. 5-Nucleotidase (AMP) (NTD7), EC 3.1.3.5
   AMP + Water → Adenosine + hydrogenphosphate  (cytosol)
   Genes: HMPREF1124_RS07575
   Rhea 29378; KEGG R00183; MetaNetX MNXR102037

42. Adenosine Kinase (ADNK1), EC 2.7.1.20, 2.7.1.74
   Adenosine + ATP → ADP + AMP + proton  (cytosol)
   Genes: WP_006152288.1 or HMPREF1124_RS06105
   Rhea 20827; KEGG R00185; MetaNetX MNXR95456

43. 5-Nucleotidase (dGMP) (NTD8), EC 3.1.3.5, 3.1.3.89
   dGMP + Water → Deoxyguanosine + hydrogenphosphate  (cytosol)
   Genes: HMPREF1124_RS07575
   Rhea 29382; KEGG R01968; MetaNetX MNXR102038

44. Ribonucleoside-Diphosphate Reductase (ADP) (RNDR1), EC 1.17.4.1
   ADP + Reduced thioredoxin → dADP + Water + Oxidized thioredoxin  (cytosol)
   Genes: HMPREF1124_RS07080 and HMPREF1124_RS10335 and HMPREF1124_RS07085
   KEGG R02017; MetaNetX MNXR104060

45. Ribonucleoside-Diphosphate Reductase (GDP) (RNDR2), EC 1.17.4.1
   GDP + Reduced thioredoxin → dGDP + Water + Oxidized thioredoxin  (cytosol)
   Genes: HMPREF1124_RS10335 and HMPREF1124_RS07080 and HMPREF1124_RS07085
   KEGG R02019; MetaNetX MNXR104062

46. Ribonucleoside-Diphosphate Reductase (UDP) (RNDR4), EC 1.17.4.1
   Reduced thioredoxin + UDP → dUDP + Water + Oxidized thioredoxin  (cytosol)
   Genes: HMPREF1124_RS07085 and HMPREF1124_RS10335 and HMPREF1124_RS07080
   KEGG R02018; MetaNetX MNXR104066

47. ribonucleoside-triphosphate reductase (ATP) (RNTR1), EC 1.17.4.2
   ATP + Reduced thioredoxin → dATP + Water + Oxidized thioredoxin  (cytosol)
   Genes: HMPREF1124_RS11840
   KEGG R02014; MetaNetX MNXR104070

48. ribonucleoside-triphosphate reductase (GTP) (RNTR2), EC 1.17.4.2
   GTP + Reduced thioredoxin → dGTP + Water + Oxidized thioredoxin  (cytosol)
   Genes: HMPREF1124_RS11840
   KEGG R02020; MetaNetX MNXR104073

49. ribonucleoside-triphosphate reductase (UTP) (RNTR4), EC 1.17.4.2
   Reduced thioredoxin + UTP → dUTP + Water + Oxidized thioredoxin  (cytosol)
   Genes: HMPREF1124_RS11840
   KEGG R02023; MetaNetX MNXR104079

50. Thymidine Kinase (ATP:Thymidine) (TMDK1), EC 2.7.1.145, 2.7.1.21
   ATP + Thymidine → ADP + dTMP + proton  (cytosol)
   Genes: WP_006151556.1 or HMPREF1124_RS06440
   KEGG R01567; MetaNetX MNXR104885

51. UMP Kinase (UMPK), EC 2.7.4.14, 2.7.4.22, 2.7.4.4
   ATP + UMP ⇌ ADP + UDP  (cytosol)
   Genes: (WP_004251114.1 or HMPREF1124_RS11715) or (HMPREF1124_RS08740 or WP_000775049.1)
   KEGG R00158; MetaNetX MNXR105118

52. Uridine triphosphate:AMP phosphotransferase (UTPATPT), EC 2.7.4.10
   AMP + UTP ⇌ ADP + UDP  (cytosol)
   Genes: 997830.4.1800_17.peg
   MetaNetX MNXR73615